525283.9 (emmamglass/Bacterial_Pathogens_GENRE_Database): Taurine and hypotaurine metabolism
Organism: Fusobacterium nucleatum subsp. nucleatum ATCC 23726
3 reactions and 5 genes.
The model file names no subsystems; reactions are grouped by the subsystem or pathway that their identifiers have in BiGG, VMH, KEGG or MetaCyc, so a group may be only a fragment of its pathway.
Gene identifiers with a prefix, such as fnu:FN0941, appear to be sequence matches in KEGG and can belong to other species.

- Taurine + (5-L-Glutamyl)-peptide <-> 5-Glutamyl-taurine + Peptide in the cytosol. (5-L-Glutamyl)-Peptide:Taurine 5-Glutamyltransferase (EC 2.3.2.2), encoded by fnu:FN0941 or fnu:FN0876.
- ATP + Acetate <-> Acetylphosphate + ADP in the cytosol. Acetate Kinase (Ec:2.7.2.1) (EC 2.7.2.15), encoded by fnu:FN1171.
- Phosphate + Acetyl-CoA <-> CoA + Acetylphosphate in the cytosol. Acetyl-Coa:Phosphate Acetyltransferase (EC 2.3.1.8), encoded by fnu:FN1172 or rtg:NCTC13098_06494.

Genes: fnu:FN0941, fnu:FN0876, fnu:FN1171, fnu:FN1172, rtg:NCTC13098_06494